One subsystem of HealthyGEM (ssbio/Alveolar-Macrophage), a genome-scale metabolic model of Homo sapiens: 18 reactions and 11 genes.

1. MAR03321, EC 1.3.3.6
   4-cis-decenoyl-CoA => 2-trans-4-cis-decadienoyl-CoA + 2 H+  (peroxisome)
   Genes: ACOX3 or ACOX1
   Evidence: PMID 8973539, 10407780, 11356167

2. MAR03322, EC 1.3.1.34
   2-trans-4-cis-decadienoyl-CoA + H+ + NADH => NAD+ + trans-3-decenoyl-CoA  (peroxisome)
   Genes: DECR1 or DECR2
   Evidence: PMID 7775433, 11356164

3. MAR03323, EC 5.3.3.8
   (2E)-decenoyl-CoA <=> trans-3-decenoyl-CoA  (peroxisome)
   Genes: HADHA and EHHADH and ECI1 and ECI2

4. MAR02804, EC 1.3.99.13, 1.3.3.6
   FAD + linoleoyl-CoA <=> FADH2 + trans,cis,cis-2,9,12-octadecatrienoyl-CoA  (peroxisome)
   Genes: ACOX3 or ACOX1
   Evidence: PMID 10407780, 11356167, 8973539

5. MAR03302, EC 4.2.1.17
   H2O + trans,cis,cis-2,9,12-octadecatrienoyl-CoA => (3S)-3-hydroxylinoleoyl-CoA  (peroxisome)
   Genes: HADHA and EHHADH and ECI1 and ECI2
   Evidence: PMID 9920399, 10407780, 7923814, 9568246

6. MAR03304, EC 1.1.1.35, 1.1.1.211
   (3S)-3-hydroxylinoleoyl-CoA + NAD+ => 3-oxolinoleoyl-CoA + H+ + NADH  (peroxisome)
   Genes: ACAA1 and EHHADH and HSD17B4
   Evidence: PMID 7846063

7. MAR03305, EC 2.3.1.16
   3-oxolinoleoyl-CoA + CoA => acetyl-CoA + cis,cis-palmito-7,10-dienoyl-CoA  (peroxisome)
   Genes: ACAA1 and MYO5B
   Evidence: PMID 10407780, 9920399, 7923814, 9568246

8. MAR02808, EC 1.3.99.13, 1.3.3.6
   cis,cis-palmito-7,10-dienoyl-CoA + FAD <=> FADH2 + trans,cis,cis-2,7,10-hexadecatrienoyl-CoA  (peroxisome)
   Genes: ACOX3 or ACOX1
   Evidence: PMID 10407780, 11356167, 8973539

9. MAR03307, EC 4.2.1.17
   H2O + trans,cis,cis-2,7,10-hexadecatrienoyl-CoA => (3S)-3-hydroxy-cis,cis-palmito-7,10-dienoyl-CoA  (peroxisome)
   Genes: HADHA and EHHADH and ECI1 and ECI2
   Evidence: PMID 9920399, 9568246, 7923814, 10407780, 7775433

10. MAR03309, EC 1.1.1.35, 1.1.1.211
   (3S)-3-hydroxy-cis,cis-palmito-7,10-dienoyl-CoA + NAD+ => 3-oxo-cis,cis-7,10-hexadecadienoyl-CoA + H+ + NADH  (peroxisome)
   Genes: ACAA1 and EHHADH and HSD17B4
   Evidence: PMID 10407780, 7775433

11. MAR03310, EC 2.3.1.16
   3-oxo-cis,cis-7,10-hexadecadienoyl-CoA + CoA => acetyl-CoA + cis,cis-myristo-5,8-dienoyl-CoA  (peroxisome)
   Genes: ACAA1 and MYO5B
   Evidence: PMID 10407780, 9568246, 7923814, 9920399, 7775433

12. MAR02810, EC 1.3.99.13, 1.3.3.6
   cis,cis-myristo-5,8-dienoyl-CoA + FAD <=> FADH2 + trans-2-cis,cis-5,8-tetradecatrienoyl-CoA  (peroxisome)
   Genes: ACOX3 or ACOX1
   Evidence: PMID 10407780, 11356167, 8973539

13. MAR03312, EC 4.2.1.17
   H2O + trans-2-cis,cis-5,8-tetradecatrienoyl-CoA => 3(S)-hydroxy-(5Z,8Z)-tetradecadienoyl-CoA  (peroxisome)
   Genes: HADHA and EHHADH and ECI1 and ECI2
   Evidence: PMID 9920399, 10407780, 7923814, 9568246

14. MAR03314, EC 1.1.1.35, 1.1.1.211
   3(S)-hydroxy-(5Z,8Z)-tetradecadienoyl-CoA + NAD+ => 3-oxo-cis,cis-5,8-tetradecadienoyl-CoA + H+ + NADH  (peroxisome)
   Genes: ACAA1 and EHHADH and HSD17B4
   Evidence: PMID 11451959

15. MAR03315, EC 2.3.1.16
   3-oxo-cis,cis-5,8-tetradecadienoyl-CoA + CoA => acetyl-CoA + cis,cis-3,6-dodecadienoyl-CoA  (peroxisome)
   Genes: ACAA1 and MYO5B
   Evidence: PMID 10407780, 9920399, 7923814, 9568246

16. cis,cis-3,6-Dodecadienoyl-CoA delta3-cis-delta2-trans-isomerase, EC 5.3.3.8
   cis,cis-3,6-dodecadienoyl-CoA => trans,cis-lauro-2,6-dienoyl-CoA  (peroxisome)
   Genes: HADHA and EHHADH and ECI1 and ECI2
   Evidence: PMID 10407780

17. MAR03317, EC 4.2.1.17
   H2O + trans,cis-lauro-2,6-dienoyl-CoA => (3S)-3-hydroxydodec-cis-6-enoyl-CoA  (peroxisome)
   Genes: HADHA and EHHADH and ECI1 and ECI2
   Evidence: PMID 9920399, 10407780, 7923814, 9568246

18. MAR03319, EC 1.1.1.35, 1.1.1.211
   (3S)-3-hydroxydodec-cis-6-enoyl-CoA + NAD+ => 3-oxolaur-6-cis-enoyl-CoA + H+ + NADH  (peroxisome)
   Genes: ACAA1 and EHHADH and HSD17B4

Genes: HADHA, EHHADH, ECI1, ECI2, ACAA1, HSD17B4, MYO5B, ACOX3, ACOX1, DECR1, DECR2

Subsystem: Beta oxidation of di-unsaturated fatty acids (n-6) (peroxisomal)